Sulfur metabolism - Dolichospermum sp. UKL201
KEGG pathway doz00920
Organism: Dolichospermum sp. UKL201 (Prokaryotes > Bacteria > Cyanobacteriota > Dolichospermum)
Genes are placed on KEGG's reference pathway by orthology. The organism may not use every step.
Only part of this genome's gene assignments is listed here.
Class: Metabolism > Energy metabolism

## Assimilatory sulfate reduction, sulfate => H2S (module M00176, partly present)
Step 1: Sulfate <=> Adenylyl sulfate. ATP + Sulfate <=> Diphosphate + Adenylyl sulfate (R00529, EC 2.7.7.4). Catalysed by sulfate adenylyltransferase: sat (HEP80_22705).
Step 2: Adenylyl sulfate => 3'-Phosphoadenylyl sulfate. ATP + Adenylyl sulfate <=> ADP + 3'-Phosphoadenylyl sulfate (R00509, EC 2.7.1.25). Catalysed by adenylylsulfate kinase: cysC (HEP80_12450).
Step 3: 3'-Phosphoadenylyl sulfate => Sulfite. Thioredoxin + 3'-Phosphoadenylyl sulfate <=> Thioredoxin disulfide + Sulfite + Adenosine 3',5'-bisphosphate (R02021, EC 1.8.4.8). Catalysed by phosphoadenosine phosphosulfate reductase: cysH (HEP80_06185).
Step 4: Sulfite <=> Hydrogen sulfide. Reaction R00858 or R00859.

## Further reactions
L-Serine => O-Acetyl-L-serine. L-Serine + Acetyl-CoA <=> O-Acetyl-L-serine + CoA (R00586, EC 2.3.1.30). Catalysed by serine O-acetyltransferase: cysE (HEP80_13175), cysE (HEP80_19090).
Sulfate <=> Adenylyl sulfate. ADP + Sulfate <=> Orthophosphate + Adenylyl sulfate (R00530, EC 2.7.7.5). Catalysed by sulfate adenylyltransferase (ADP) / ATP adenylyltransferase: HEP80_01695.

## Other genes on the map
cysT (HEP80_07130): sulfate/thiosulfate transport system permease protein [K02046]
HEP80_07140: sulfate ABC transporter substrate-binding protein [K23163]

## Modules complete in this genome
Cysteine biosynthesis, serine => cysteine (M00021)
